Transport, periplasmatic in Helicobacter pylori Hp P 2
Subsystem of AGORA2 Helicobacter pylori Hp P 2, a genome-scale metabolic model of Helicobacter pylori Hp P 2, version 2.01. It holds 213 reactions.
Reactions are grouped by the subsystem they have in other AGORA2 strains.

- 7-Aminoclonazepam [extracellular] <-> 7-Aminoclonazepam [periplasm]. 7-Aminoclonazepam diffusion extracellular to periplasm, no gene assigned.
- 7-Aminoclonazepam [periplasm] <-> 7-Aminoclonazepam [cytoplasm]. 7-Aminoclonazepam transport, reversible, hypothetical reaction, periplasmatic, no gene assigned.
- Acetoacetate [extracellular] <-> Acetoacetate [periplasm]. acetoacetate diffusion extracellular to periplasm, no gene assigned.
- Acetoacetate [periplasm] + proton [periplasm] <-> Acetoacetate [cytoplasm] + proton [cytoplasm]. Acetoacetate Transport via Proton Symport, periplasmatic, no gene assigned.
- Acetate [extracellular] <-> Acetate [periplasm]. acetate diffusion extracellular to periplasm, no gene assigned.
- Acetate [periplasm] <-> Acetate [cytoplasm]. acetate transporter, periplasmatic, no gene assigned.
- Adenine [extracellular] <-> Adenine [periplasm]. Adenine diffusion extracellular to periplasm, no gene assigned.
- Adenosylcobalamin [extracellular] <-> Adenosylcobalamin [periplasm]. Adenosylcobalamin diffusion extracellular to periplasm, no gene assigned.
- Adenosylcobalamin [periplasm] + ATP [cytoplasm] + Water [cytoplasm] -> Adenosylcobalamin [cytoplasm] + ADP [cytoplasm] + proton [cytoplasm] + hydrogenphosphate [cytoplasm]. Adenosylcobalamin transport via ABC system, periplasmatic, no gene assigned.
- 2-Oxoglutarate [extracellular] <-> 2-Oxoglutarate [periplasm]. 2-Oxoglutarate diffusion extracellular to periplasm, no gene assigned.
- 2-Oxoglutarate [periplasm] + proton [periplasm] <-> 2-Oxoglutarate [cytoplasm] + proton [cytoplasm]. 2-oxoglutarate reversible transport via symport, periplasmatic, no gene assigned.
- L-alanyl-L-aspartate [extracellular] <-> L-alanyl-L-aspartate [periplasm]. L-alanyl-L-aspartate diffusion extracellular to periplasm, no gene assigned.
- L-alanyl-L-aspartate [periplasm] + ATP [cytoplasm] + Water [cytoplasm] -> ADP [cytoplasm] + L-alanyl-L-aspartate [cytoplasm] + proton [cytoplasm] + hydrogenphosphate [cytoplasm]. L-alanyl-L-aspartate transport via ABC system, periplasmatic, no gene assigned.
- L-alanyl-L-glutamine [extracellular] <-> L-alanyl-L-glutamine [periplasm]. L-alanyl-L-glutamine diffusion extracellular to periplasm, no gene assigned.
- L-alanyl-L-glutamine [periplasm] + ATP [cytoplasm] + Water [cytoplasm] -> ADP [cytoplasm] + L-alanyl-L-glutamine [cytoplasm] + proton [cytoplasm] + hydrogenphosphate [cytoplasm]. L-alanyl-L-glutamine transport via ABC system, periplasmatic, no gene assigned.
- L-alanyl-L-glutamate [extracellular] <-> L-alanyl-L-glutamate [periplasm]. L-alanyl-L-glutamate diffusion extracellular to periplasm, no gene assigned.
- L-alanyl-L-glutamate [periplasm] + ATP [cytoplasm] + Water [cytoplasm] -> ADP [cytoplasm] + L-alanyl-L-glutamate [cytoplasm] + proton [cytoplasm] + hydrogenphosphate [cytoplasm]. L-alanyl-L-glutamate transport via ABC system, periplasmatic, no gene assigned.
- L-alanylglycine [extracellular] <-> L-alanylglycine [periplasm]. L-alanylglycine diffusion extracellular to periplasm, no gene assigned.
- L-alanylglycine [periplasm] + ATP [cytoplasm] + Water [cytoplasm] -> ADP [cytoplasm] + L-alanylglycine [cytoplasm] + proton [cytoplasm] + hydrogenphosphate [cytoplasm]. L-alanylglycine transport via ABC system, periplasmatic, no gene assigned.
- L-alanyl-L-histidine [extracellular] <-> L-alanyl-L-histidine [periplasm]. L-alanyl-L-histidine diffusion extracellular to periplasm, no gene assigned.
- L-alanyl-L-histidine [periplasm] + ATP [cytoplasm] + Water [cytoplasm] -> ADP [cytoplasm] + L-alanyl-L-histidine [cytoplasm] + proton [cytoplasm] + hydrogenphosphate [cytoplasm]. L-alanyl-L-histidine transport via ABC system, periplasmatic, no gene assigned.
- L-alanyl-L-leucine [extracellular] <-> L-alanyl-L-leucine [periplasm]. L-alanyl-L-leucine diffusion extracellular to periplasm, no gene assigned.
- L-alanyl-L-leucine [periplasm] + ATP [cytoplasm] + Water [cytoplasm] -> ADP [cytoplasm] + L-alanyl-L-leucine [cytoplasm] + proton [cytoplasm] + hydrogenphosphate [cytoplasm]. L-alanyl-L-leucine transport via ABC system, periplasmatic, no gene assigned.
- L-alanyl-L-threonine [extracellular] <-> L-alanyl-L-threonine [periplasm]. L-alanyl-L-threonine diffusion extracellular to periplasm, no gene assigned.
- L-alanyl-L-threonine [periplasm] + ATP [cytoplasm] + Water [cytoplasm] -> ADP [cytoplasm] + L-alanyl-L-threonine [cytoplasm] + proton [cytoplasm] + hydrogenphosphate [cytoplasm]. L-alanyl-L-threonine transport via ABC system, periplasmatic, no gene assigned.
- L-alanine [extracellular] <-> L-alanine [periplasm]. L-alanine diffusion extracellular to periplasm, no gene assigned.
- L-alanine [periplasm] + proton [periplasm] <-> L-alanine [cytoplasm] + proton [cytoplasm]. L-Alanine Reversible Transport via Proton Symport, periplasmatic, no gene assigned.
- 7-Amino Nitrozepam [extracellular] <-> 7-Amino Nitrozepam [periplasm]. 7-Amino Nitrozepam diffusion extracellular to periplasm, no gene assigned.
- 7-Amino Nitrozepam [periplasm] <-> 7-Amino Nitrozepam [cytoplasm]. 7-Amino Nitrozepam transport, reversible, hypothetical reaction, periplasmatic, no gene assigned.
- L-arginine [extracellular] <-> L-arginine [periplasm]. L-arginine diffusion extracellular to periplasm, no gene assigned.
- L-arginine [periplasm] + proton [periplasm] -> L-arginine [cytoplasm] + proton [cytoplasm]. L arginine transport in via proton symport, periplasmatic, no gene assigned.
- L-asparagine [extracellular] <-> L-asparagine [periplasm]. L-asparagine diffusion extracellular to periplasm, no gene assigned.
- L-asparagine [periplasm] + proton [periplasm] <-> L-asparagine [cytoplasm] + proton [cytoplasm]. L-asparagine reversible transport via proton symport, periplasmatic, no gene assigned.
- L-aspartate [extracellular] <-> L-aspartate [periplasm]. L-aspartate diffusion extracellular to periplasm, no gene assigned.
- L-aspartate [periplasm] + proton [periplasm] <-> L-aspartate [cytoplasm] + proton [cytoplasm]. L-aspartate reversible transport via proton symport, periplasmatic, no gene assigned.
- Biotin [extracellular] <-> Biotin [periplasm]. Biotin diffusion extracellular to periplasm, no gene assigned.
- Butyrate [extracellular] <-> Butyrate [periplasm]. butyrate diffusion extracellular to periplasm, no gene assigned.
- Butyrate [periplasm] + proton [periplasm] <-> Butyrate [cytoplasm] + proton [cytoplasm]. Butyrate Transport via Proton Symport, Reversible, periplasmatic, no gene assigned.
- Benzamide [periplasm] + proton [periplasm] <-> Benzamide [cytoplasm] + proton [cytoplasm]. Benzamide transport via proton symport, periplasm, no gene assigned.
- benzoate [cytoplasm] -> benzoate [periplasm]. beta-glucuronidase reaction product export Benzoate, periplasmatic, no gene assigned.
- benzoate [extracellular] <-> benzoate [periplasm]. benzoate diffusion extracellular to periplasm, no gene assigned.
- chenodeoxycholate [extracellular] <-> chenodeoxycholate [periplasm]. chenodeoxycholate diffusion extracellular to periplasm, no gene assigned.
- calcium(2+) [extracellular] <-> calcium(2+) [periplasm]. calcium(2+) diffusion extracellular to periplasm (EC 3.6.3.8), no gene assigned.
- calcium(2+) [periplasm] + proton [cytoplasm] -> calcium(2+) [cytoplasm] + proton [periplasm]. Calcium transport via proton antiport, irreversible, periplasmatic, no gene assigned.
- L-cysteinylglycine [extracellular] <-> L-cysteinylglycine [periplasm]. L-cysteinylglycine diffusion extracellular to periplasm, no gene assigned.
- ATP [cytoplasm] + L-cysteinylglycine [periplasm] + Water [cytoplasm] -> ADP [cytoplasm] + L-cysteinylglycine [cytoplasm] + proton [cytoplasm] + hydrogenphosphate [cytoplasm]. L-cysteinylglycine transport via ABC system, periplasmatic, no gene assigned.
- Chloramphenicol [extracellular] <-> Chloramphenicol [periplasm]. Chloramphenicol diffusion extracellular to periplasm, no gene assigned.
- Chloramphenicol [periplasm] <-> Chloramphenicol [cytoplasm]. Chloramphenicol transport, reversible, hypothetical reaction, periplasmatic, no gene assigned.
- Cholate [extracellular] <-> Cholate [periplasm]. Cholate diffusion extracellular to periplasm, no gene assigned.
- Chloride [extracellular] <-> Chloride [periplasm]. Chloride diffusion extracellular to periplasm, no gene assigned.
- Chloride [periplasm] <-> Chloride [cytoplasm]. Major Facilitator(MFS) TCDB:2.A.1.14.6, periplasmatic, no gene assigned.
- Carbon dioxide [extracellular] <-> Carbon dioxide [periplasm]. carbon dioxide diffusion extracellular to periplasm, no gene assigned.
- Carbon dioxide [periplasm] <-> Carbon dioxide [cytoplasm]. CO2 Transporter via Diffusion, periplasmatic, no gene assigned.
- Co2+ [extracellular] <-> Co2+ [periplasm]. Co2+ diffusion extracellular to periplasm, no gene assigned.
- Co2+ [cytoplasm] <-> Co2+ [periplasm]. cobalt transport in/out via permease (no H+), periplasmatic, no gene assigned.
- Cu2+ [extracellular] <-> Cu2+ [periplasm]. Cu2+ diffusion extracellular to periplasm, no gene assigned.
- ATP [cytoplasm] + Cu2+ [periplasm] + Water [cytoplasm] -> ADP [cytoplasm] + Cu2+ [cytoplasm] + proton [cytoplasm] + hydrogenphosphate [cytoplasm]. Copper transport via ABC system, periplasmatic, no gene assigned.
- L-cysteine [extracellular] <-> L-cysteine [periplasm]. L-cysteine diffusion extracellular to periplasm, no gene assigned.
- L-cysteine [periplasm] + proton [periplasm] <-> L-cysteine [cytoplasm] + proton [cytoplasm]. L-cysteine reversible transport via proton symport, periplasmatic, no gene assigned.
- Clonazepam [extracellular] <-> Clonazepam [periplasm]. Clonazepam diffusion extracellular to periplasm, no gene assigned.
- Clonazepam [periplasm] <-> Clonazepam [cytoplasm]. Clonazepam transport, reversible, hypothetical reaction, periplasmatic, no gene assigned.
- deoxycholic acid [extracellular] <-> deoxycholic acid [periplasm]. deoxycholic acid diffusion extracellular to periplasm, no gene assigned.
- laurate [extracellular] <-> laurate [periplasm]. laurate diffusion extracellular to periplasm, no gene assigned.
- laurate [periplasm] <-> laurate [cytoplasm]. Fatty acid (dodecanoate) transport via facilitated irreversible diffusion, periplasmatic, no gene assigned.
- glycochenodeoxycholate [extracellular] <-> glycochenodeoxycholate [periplasm]. glycochenodeoxycholate diffusion extracellular to periplasm, no gene assigned.
- Fe2+ [extracellular] <-> Fe2+ [periplasm]. Fe2+ diffusion extracellular to periplasm, no gene assigned.
- ATP [cytoplasm] + Fe2+ [periplasm] + Water [cytoplasm] -> ADP [cytoplasm] + Fe2+ [cytoplasm] + proton [cytoplasm] + hydrogenphosphate [cytoplasm]. iron (II) transport via ABC system, periplasmatic, no gene assigned.
- Fe3+ [extracellular] <-> Fe3+ [periplasm]. Fe3+ diffusion extracellular to periplasm, no gene assigned.
- ATP [cytoplasm] + Fe3+ [periplasm] + Water [cytoplasm] -> ADP [cytoplasm] + Fe3+ [cytoplasm] + proton [cytoplasm] + hydrogenphosphate [cytoplasm]. iron (III) transport via ABC system, periplasmatic (EC 3.6.3.30), no gene assigned.
- Folate [extracellular] <-> Folate [periplasm]. Folate diffusion extracellular to periplasm, no gene assigned.
- Folate [periplasm] + proton [periplasm] <-> Folate [cytoplasm] + proton [cytoplasm]. FOLt, periplasmatic, no gene assigned.
- Fumarate [extracellular] <-> Fumarate [periplasm]. Fumarate diffusion extracellular to periplasm, no gene assigned.
- Fumarate [periplasm] + proton [periplasm] <-> Fumarate [cytoplasm] + proton [cytoplasm]. fumarate reversible transport via symport, periplasmatic, no gene assigned.
- D-Galactose [extracellular] <-> D-Galactose [periplasm]. D-Galactose diffusion extracellular to periplasm, no gene assigned.
- D-Galactose [periplasm] + 2 proton [periplasm] <-> D-Galactose [cytoplasm] + 2 proton [cytoplasm]. D-Galactose Transport via Proton Symport, periplasmatic, no gene assigned.
- glycocholate [extracellular] <-> glycocholate [periplasm]. Glycocholate diffusion extracellular to periplasm, no gene assigned.
- D-gluconate [extracellular] <-> D-gluconate [periplasm]. D-gluconate diffusion extracellular to periplasm, no gene assigned.
- D-gluconate [periplasm] + proton [periplasm] <-> D-gluconate [cytoplasm] + proton [cytoplasm]. D-gluconate transport via proton symport, reversible, periplasmatic, no gene assigned.
- D-glucose [extracellular] <-> D-glucose [periplasm]. D-glucose diffusion extracellular to periplasm, no gene assigned.
- D-glucose [periplasm] + proton [periplasm] -> D-glucose [cytoplasm] + proton [cytoplasm]. D-glucose transport in via proton symport, periplasmatic, no gene assigned.
- L-glutamine [extracellular] <-> L-glutamine [periplasm]. L-glutamine diffusion extracellular to periplasm, no gene assigned.
- ATP [cytoplasm] + L-glutamine [periplasm] + Water [cytoplasm] -> ADP [cytoplasm] + L-glutamine [cytoplasm] + proton [cytoplasm] + hydrogenphosphate [cytoplasm]. L-glutamine transport via ABC system, periplasmatic (EC 3.6.3.21), no gene assigned.
- L-glutamate [extracellular] <-> L-glutamate [periplasm]. L-glutamate diffusion extracellular to periplasm, no gene assigned.
- L-glutamate [periplasm] + Sodium [periplasm] <-> L-glutamate [cytoplasm] + Sodium [cytoplasm]. Na+/glutamate symport (reversible), periplasmatic, no gene assigned.
- Glycyl-L-asparagine [extracellular] <-> Glycyl-L-asparagine [periplasm]. Glycyl-L-asparagine diffusion extracellular to periplasm, no gene assigned.
- ATP [cytoplasm] + Glycyl-L-asparagine [periplasm] + Water [cytoplasm] -> ADP [cytoplasm] + Glycyl-L-asparagine [cytoplasm] + proton [cytoplasm] + hydrogenphosphate [cytoplasm]. Glycyl-L-asparagine transport via ABC system, periplasmatic, no gene assigned.
- Glycyl-L-aspartate [extracellular] <-> Glycyl-L-aspartate [periplasm]. Glycyl-L-aspartate diffusion extracellular to periplasm, no gene assigned.
- ATP [cytoplasm] + Glycyl-L-aspartate [periplasm] + Water [cytoplasm] -> ADP [cytoplasm] + Glycyl-L-aspartate [cytoplasm] + proton [cytoplasm] + hydrogenphosphate [cytoplasm]. Glycyl-L-aspartate transport via ABC system, periplasmatic, no gene assigned.
- glycine betaine [extracellular] <-> glycine betaine [periplasm]. glycine betaine diffusion extracellular to periplasm, no gene assigned.
- ATP [cytoplasm] + glycine betaine [periplasm] + Water [cytoplasm] -> ADP [cytoplasm] + glycine betaine [cytoplasm] + proton [cytoplasm] + hydrogenphosphate [cytoplasm]. Glycine betaine transport via ABC system, periplasmatic, no gene assigned.
- Gly-Cys [extracellular] <-> Gly-Cys [periplasm]. Gly-Cys diffusion extracellular to periplasm, no gene assigned.
- ATP [cytoplasm] + Gly-Cys [periplasm] + Water [cytoplasm] -> ADP [cytoplasm] + Gly-Cys [cytoplasm] + proton [cytoplasm] + hydrogenphosphate [cytoplasm]. Gly-Cys ABC transporter, periplasmatic, no gene assigned.
- Glycyl-L-glutamine [extracellular] <-> Glycyl-L-glutamine [periplasm]. Glycyl-L-glutamine diffusion extracellular to periplasm, no gene assigned.
- ATP [cytoplasm] + Glycyl-L-glutamine [periplasm] + Water [cytoplasm] -> ADP [cytoplasm] + Glycyl-L-glutamine [cytoplasm] + proton [cytoplasm] + hydrogenphosphate [cytoplasm]. Glycyl-L-glutamine transport via ABC system, periplasmatic, no gene assigned.
- Glycyl-L-glutamate [extracellular] <-> Glycyl-L-glutamate [periplasm]. Glycyl-L-glutamate diffusion extracellular to periplasm, no gene assigned.
- ATP [cytoplasm] + Glycyl-L-glutamate [periplasm] + Water [cytoplasm] -> ADP [cytoplasm] + Glycyl-L-glutamate [cytoplasm] + proton [cytoplasm] + hydrogenphosphate [cytoplasm]. Glycyl-L-glutamate transport via ABC system, periplasmatic, no gene assigned.
- Glycylleucine [extracellular] <-> Glycylleucine [periplasm]. Glycylleucine diffusion extracellular to periplasm, no gene assigned.
- Glycylleucine [periplasm] + proton [periplasm] -> Glycylleucine [cytoplasm] + proton [cytoplasm]. Transport of Glycylleucine by the Apical Pept1 Amino Acid Transporters, periplasmatic, no gene assigned.
- Glycyl-L-methionine [extracellular] <-> Glycyl-L-methionine [periplasm]. Glycyl-L-methionine diffusion extracellular to periplasm, no gene assigned.
- ATP [cytoplasm] + Glycyl-L-methionine [periplasm] + Water [cytoplasm] -> ADP [cytoplasm] + Glycyl-L-methionine [cytoplasm] + proton [cytoplasm] + hydrogenphosphate [cytoplasm]. Glycyl-L-methionine transport via ABC system, periplasmatic, no gene assigned.
- Glycylphenylalanine [extracellular] <-> Glycylphenylalanine [periplasm]. Glycylphenylalanine diffusion extracellular to periplasm, no gene assigned.
- ATP [cytoplasm] + Glycylphenylalanine [periplasm] + Water [cytoplasm] -> ADP [cytoplasm] + Glycylphenylalanine [cytoplasm] + proton [cytoplasm] + hydrogenphosphate [cytoplasm]. Glycyl-L-phenylalanine transport via ABC system, periplasmatic, no gene assigned.
- Glycylproline [extracellular] <-> Glycylproline [periplasm]. Glycylproline diffusion extracellular to periplasm, no gene assigned.
- ATP [cytoplasm] + Glycylproline [periplasm] + Water [cytoplasm] -> ADP [cytoplasm] + Glycylproline [cytoplasm] + proton [cytoplasm] + hydrogenphosphate [cytoplasm]. Glycyl-L-proline transport via ABC system, periplasmatic, no gene assigned.
- Glycyl-L-tyrosine [extracellular] <-> Glycyl-L-tyrosine [periplasm]. Glycyl-L-tyrosine diffusion extracellular to periplasm, no gene assigned.
- ATP [cytoplasm] + Glycyl-L-tyrosine [periplasm] + Water [cytoplasm] -> ADP [cytoplasm] + Glycyl-L-tyrosine [cytoplasm] + proton [cytoplasm] + hydrogenphosphate [cytoplasm]. Glycyl-L-tyrosine transport via ABC system, periplasmatic, no gene assigned.
- Glycine [extracellular] <-> Glycine [periplasm]. Glycine diffusion extracellular to periplasm, no gene assigned.
- Water [extracellular] <-> Water [periplasm]. Water diffusion extracellular to periplasm, no gene assigned.
- Water [periplasm] <-> Water [cytoplasm]. H2O Transport via Diffusion, periplasmatic, no gene assigned.
- Hydrogen sulfide [extracellular] <-> Hydrogen sulfide [periplasm]. Hydrogen sulfide diffusion extracellular to periplasm, no gene assigned.
- Hydrogen sulfide [periplasm] <-> Hydrogen sulfide [cytoplasm]. h2s transport (diffusion), periplasmatic, no gene assigned.
- L-histidine [extracellular] <-> L-histidine [periplasm]. L-histidine diffusion extracellular to periplasm, no gene assigned.
- proton [periplasm] + L-histidine [periplasm] <-> proton [cytoplasm] + L-histidine [cytoplasm]. L-histidine reversible transport via proton symport, periplasmatic, no gene assigned.
- Hypoxanthine [extracellular] <-> Hypoxanthine [periplasm]. Hypoxanthine diffusion extracellular to periplasm, no gene assigned.
- Hypoxanthine [periplasm] <-> Hypoxanthine [cytoplasm]. Hypoxanthine Transport, periplasmatic, no gene assigned.
- proton [extracellular] <-> proton [periplasm]. proton diffusion extracellular to periplasm, no gene assigned.
- L-isoleucine [extracellular] <-> L-isoleucine [periplasm]. L-isoleucine diffusion extracellular to periplasm, no gene assigned.
- proton [periplasm] + L-isoleucine [periplasm] <-> proton [cytoplasm] + L-isoleucine [cytoplasm]. L-isoleucine reversible transport via proton symport, periplasmatic, no gene assigned.
- potassium [extracellular] <-> potassium [periplasm]. potassium diffusion extracellular to periplasm, no gene assigned.
- potassium [periplasm] <-> potassium [cytoplasm]. potassium transport via uniport reversible (facilitated diffusion), periplasmatic, no gene assigned.
- proton [periplasm] + potassium [periplasm] + Zinc [cytoplasm] <-> proton [cytoplasm] + potassium [cytoplasm] + Zinc [periplasm]. ZN2t4, periplasmatic, no gene assigned.
- Zinc [extracellular] <-> Zinc [periplasm]. Zinc diffusion extracellular to periplasm, no gene assigned.
- L-lactate [extracellular] <-> L-lactate [periplasm]. L-lactate diffusion extracellular to periplasm, no gene assigned.
- proton [periplasm] + L-lactate [periplasm] <-> proton [cytoplasm] + L-lactate [cytoplasm]. L-Lactate Reversible Transport via Proton Symport, periplasmatic, no gene assigned.
- L-leucine [extracellular] <-> L-leucine [periplasm]. L-leucine diffusion extracellular to periplasm, no gene assigned.
- proton [periplasm] + L-leucine [periplasm] <-> proton [cytoplasm] + L-leucine [cytoplasm]. L-leucine reversible transport via proton symport, periplasmatic, no gene assigned.
- L-lysine [extracellular] <-> L-lysine [periplasm]. L-lysine diffusion extracellular to periplasm, no gene assigned.
- proton [periplasm] + L-lysine [cytoplasm] <-> proton [cytoplasm] + L-lysine [periplasm]. L-lysine transport out via proton antiport reversible, periplasmatic, no gene assigned.
- Glycodeoxycholic Acid [extracellular] <-> Glycodeoxycholic Acid [periplasm]. Glycodeoxycholic Acid diffusion extracellular to periplasm, no gene assigned.
- L-malate [extracellular] <-> L-malate [periplasm]. (S)-malate(2-) diffusion extracellular to periplasm, no gene assigned.
- L-malate [periplasm] + Sodium [periplasm] <-> L-malate [cytoplasm] + Sodium [cytoplasm]. na1[c]/malate symporter, periplasmatic, no gene assigned.
- proton [periplasm] + L-malate [periplasm] <-> proton [cytoplasm] + L-malate [cytoplasm]. L-malate reversible transport via proton symport, periplasmatic, no gene assigned.
- L-methionyl-L-alanine [extracellular] <-> L-methionyl-L-alanine [periplasm]. L-methionyl-L-alanine diffusion extracellular to periplasm, no gene assigned.
- ATP [cytoplasm] + Water [cytoplasm] + L-methionyl-L-alanine [periplasm] -> ADP [cytoplasm] + proton [cytoplasm] + L-methionyl-L-alanine [cytoplasm] + hydrogenphosphate [cytoplasm]. L-methionyl-L-alanine transport via ABC system, periplasmatic, no gene assigned.
- L-methionine-R-sulfoxide [extracellular] <-> L-methionine-R-sulfoxide [periplasm]. L-methionine-R-sulfoxide diffusion extracellular to periplasm, no gene assigned.
- ATP [cytoplasm] + Water [cytoplasm] + L-methionine-R-sulfoxide [periplasm] -> ADP [cytoplasm] + proton [cytoplasm] + L-methionine-R-sulfoxide [cytoplasm] + hydrogenphosphate [cytoplasm]. L-methionine R-oxide transport via ABC system, periplasmatic, no gene assigned.
- L-Methionine Sulfoxide [extracellular] <-> L-Methionine Sulfoxide [periplasm]. L-Methionine Sulfoxide diffusion extracellular to periplasm, no gene assigned.
- ATP [cytoplasm] + Water [cytoplasm] + L-Methionine Sulfoxide [periplasm] -> ADP [cytoplasm] + proton [cytoplasm] + L-Methionine Sulfoxide [cytoplasm] + hydrogenphosphate [cytoplasm]. L-methionine S-oxide transport via ABC system, periplasmatic, no gene assigned.
- D-Methionine [extracellular] <-> D-Methionine [periplasm]. D-Methionine diffusion extracellular to periplasm, no gene assigned.
- ATP [cytoplasm] + Water [cytoplasm] + D-Methionine [periplasm] -> ADP [cytoplasm] + proton [cytoplasm] + D-Methionine [cytoplasm] + hydrogenphosphate [cytoplasm]. D-methionine transport via ABC system, periplasmatic, no gene assigned.
- L-methionine [extracellular] <-> L-methionine [periplasm]. L-methionine diffusion extracellular to periplasm, no gene assigned.
- ATP [cytoplasm] + Water [cytoplasm] + L-methionine [periplasm] -> ADP [cytoplasm] + proton [cytoplasm] + L-methionine [cytoplasm] + hydrogenphosphate [cytoplasm]. L-methionine transport via ABC system, periplasmatic, no gene assigned.
- magnesium [extracellular] <-> magnesium [periplasm]. magnesium diffusion extracellular to periplasm, no gene assigned.
- ATP [cytoplasm] + Water [cytoplasm] + magnesium [periplasm] -> ADP [cytoplasm] + proton [cytoplasm] + magnesium [cytoplasm] + hydrogenphosphate [cytoplasm]. magnesium transport via ABC system, periplasmatic, no gene assigned.
- magnesium [cytoplasm] <-> magnesium [periplasm]. magnesium transport in/out via permease (no H+), periplasmatic, no gene assigned.
- Menaquinone 8 [cytoplasm] <-> Menaquinone 8 [periplasm]. Menaquinone Secretion/ Uptake (Menaquinone 8), periplasmatic, no gene assigned.
- Menaquinone 8 [extracellular] <-> Menaquinone 8 [periplasm]. Menaquinone 8 diffusion extracellular to periplasm, no gene assigned.
- Mn2+ [extracellular] <-> Mn2+ [periplasm]. Mn2+ diffusion extracellular to periplasm, no gene assigned.
- proton [periplasm] + Mn2+ [periplasm] -> proton [cytoplasm] + Mn2+ [cytoplasm]. manganese transport in via proton symport, periplasmatic, no gene assigned.
- Sodium [extracellular] <-> Sodium [periplasm]. Sodium diffusion extracellular to periplasm, no gene assigned.
- Nitrite [cytoplasm] -> Nitrite [periplasm]. nark, periplasmatic, no gene assigned.
- Nitrite [extracellular] <-> Nitrite [periplasm]. Nitrite diffusion extracellular to periplasm, no gene assigned.
- proton [periplasm] + Sodium [cytoplasm] -> proton [cytoplasm] + Sodium [periplasm]. sodium transport out via proton antiport, periplasmatic, no gene assigned.
- proton [cytoplasm] + Nicotinamide [cytoplasm] <-> proton [periplasm] + Nicotinamide [periplasm]. Nicotinamide transport by proton symport reversible, periplasmatic, no gene assigned.
- Nicotinamide [extracellular] <-> Nicotinamide [periplasm]. Nicotinamide diffusion extracellular to periplasm, no gene assigned.
- Nitrosochloramphenicol [extracellular] <-> Nitrosochloramphenicol [periplasm]. Nitrosochloramphenicol diffusion extracellular to periplasm, no gene assigned.
- Nitrosochloramphenicol [periplasm] <-> Nitrosochloramphenicol [cytoplasm]. Nitrosochloramphenicol transport, reversible, hypothetical reaction, periplasmatic, no gene assigned.
- Ammonium [periplasm] <-> Ammonium [cytoplasm]. Transport of Ammonium ion, periplasmatic, no gene assigned.
- Ammonium [extracellular] <-> Ammonium [periplasm]. Ammonium diffusion extracellular to periplasm, no gene assigned.
- nickel [extracellular] <-> nickel [periplasm]. nickel diffusion extracellular to periplasm, no gene assigned.
- ATP [cytoplasm] + Water [cytoplasm] + nickel [periplasm] -> ADP [cytoplasm] + proton [cytoplasm] + nickel [cytoplasm] + hydrogenphosphate [cytoplasm]. nickel transport via ABC system, periplasmatic, no gene assigned.
- Nitrazepam, Benzalin, Neozepam [extracellular] <-> Nitrazepam, Benzalin, Neozepam [periplasm]. Nitrazepam, Benzalin, Neozepam diffusion extracellular to periplasm, no gene assigned.
- Nitrazepam, Benzalin, Neozepam [periplasm] <-> Nitrazepam, Benzalin, Neozepam [cytoplasm]. Nitrazepam transport, reversible, hypothetical reaction, periplasmatic, no gene assigned.
- O2 [periplasm] -> O2 [cytoplasm]. O2 transport in via diffusion, periplasmatic, no gene assigned.
- O2 [extracellular] <-> O2 [periplasm]. O2 diffusion extracellular to periplasm, no gene assigned.
- Protoheme [extracellular] <-> Protoheme [periplasm]. Protoheme diffusion extracellular to periplasm, no gene assigned.
- ATP [cytoplasm] + Water [cytoplasm] + Protoheme [periplasm] -> ADP [cytoplasm] + proton [cytoplasm] + Protoheme [cytoplasm] + hydrogenphosphate [cytoplasm]. Heme transport via ABC system, periplasmatic, no gene assigned.
- L-phenylalanine [extracellular] <-> L-phenylalanine [periplasm]. L-phenylalanine diffusion extracellular to periplasm, no gene assigned.
- proton [periplasm] + L-phenylalanine [periplasm] <-> proton [cytoplasm] + L-phenylalanine [cytoplasm]. L-phenylalanine reversible transport via proton symport, periplasmatic, no gene assigned.
- Pimelate [extracellular] <-> Pimelate [periplasm]. Pimelate diffusion extracellular to periplasm, no gene assigned.
- Pimelate [periplasm] <-> Pimelate [cytoplasm]. pimelate transport via diffusion, reversible, periplasmatic, no gene assigned.
- proton [periplasm] + hydrogenphosphate [periplasm] <-> proton [cytoplasm] + hydrogenphosphate [cytoplasm]. Transport of Orthophosphate, periplasmatic, no gene assigned.
- hydrogenphosphate [extracellular] <-> hydrogenphosphate [periplasm]. hydrogenphosphate diffusion extracellular to periplasm, no gene assigned.
- (R)-Pantothenate [extracellular] <-> (R)-Pantothenate [periplasm]. (R)-Pantothenate diffusion extracellular to periplasm, no gene assigned.
- Sodium [periplasm] + (R)-Pantothenate [periplasm] -> Sodium [cytoplasm] + (R)-Pantothenate [cytoplasm]. Pantothenate sodium symporter, periplasmatic, no gene assigned.
- proton [cytoplasm] + Diphosphate [cytoplasm] -> proton [periplasm] + Diphosphate [periplasm]. Diphosphate export via proton symport, periplasmatic, no gene assigned.
- Diphosphate [extracellular] <-> Diphosphate [periplasm]. Diphosphate diffusion extracellular to periplasm, no gene assigned.
- L-proline [extracellular] <-> L-proline [periplasm]. L-proline diffusion extracellular to periplasm, no gene assigned.
- L-proline [periplasm] <-> L-proline [cytoplasm]. Transport of Proline via Pat4, periplasmatic, no gene assigned.
- ATP [cytoplasm] + Water [cytoplasm] + L-proline [periplasm] -> ADP [cytoplasm] + proton [cytoplasm] + hydrogenphosphate [cytoplasm] + L-proline [cytoplasm]. L-proline transport via ABC system, periplasmatic, no gene assigned.
- proton [periplasm] + L-proline [periplasm] -> proton [cytoplasm] + L-proline [cytoplasm]. L proline transport in via proton symport, periplasmatic, no gene assigned.
- Sodium [periplasm] + L-proline [periplasm] -> Sodium [cytoplasm] + L-proline [cytoplasm]. Na+/Proline-L Symporter, periplasmatic, no gene assigned.
- Putrescine [extracellular] <-> Putrescine [periplasm]. Putrescine diffusion extracellular to periplasm, no gene assigned.
- proton [periplasm] + Putrescine [periplasm] -> proton [cytoplasm] + Putrescine [cytoplasm]. putrescine transport in via proton symport, periplasmatic, no gene assigned.
- Pyridoxine [extracellular] <-> Pyridoxine [periplasm]. Pyridoxine diffusion extracellular to periplasm, no gene assigned.
- ATP [cytoplasm] + Water [cytoplasm] + Pyridoxine [periplasm] -> ADP [cytoplasm] + proton [cytoplasm] + hydrogenphosphate [cytoplasm] + Pyridoxine [cytoplasm]. Pyridoxine transport via ECF transporter, periplasmatic, no gene assigned.
- Pyruvate [extracellular] <-> Pyruvate [periplasm]. pyruvate diffusion extracellular to periplasm, no gene assigned.
- proton [periplasm] + Pyruvate [periplasm] <-> proton [cytoplasm] + Pyruvate [cytoplasm]. Transport of Pyruvate Reversible via Proton Symport, periplasmatic, no gene assigned.
- Riboflavin [extracellular] <-> Riboflavin [periplasm]. Riboflavin diffusion extracellular to periplasm, no gene assigned.
- proton [periplasm] + Riboflavin [periplasm] <-> proton [cytoplasm] + Riboflavin [cytoplasm]. riboflavin transport in via proton symport reversible, periplasmatic, no gene assigned.
- L-serine [extracellular] <-> L-serine [periplasm]. L-serine diffusion extracellular to periplasm, no gene assigned.
- proton [periplasm] + L-serine [periplasm] -> proton [cytoplasm] + L-serine [cytoplasm]. Major Facilitator (Mfs) Tcdb:2.A.18.8.1, periplasmatic, no gene assigned.
- L-serine [periplasm] <-> L-serine [cytoplasm]. Major Facilitator (Mfs) Tcdb:2.A.1.44.1, periplasmatic, no gene assigned.
- sulfate [extracellular] <-> sulfate [periplasm]. sulfate diffusion extracellular to periplasm, no gene assigned.
- proton [periplasm] + sulfate [periplasm] <-> proton [cytoplasm] + sulfate [cytoplasm]. sulfate transport in via proton symport, periplasmatic, no gene assigned.
- Spermidine [extracellular] <-> Spermidine [periplasm]. Spermidine diffusion extracellular to periplasm, no gene assigned.
- ATP [cytoplasm] + Water [cytoplasm] + Spermidine [periplasm] -> ADP [cytoplasm] + proton [cytoplasm] + hydrogenphosphate [cytoplasm] + Spermidine [cytoplasm]. spermidine transport via ABC system, periplasmatic (EC 3.6.3.31), no gene assigned.
- Succinate [extracellular] <-> Succinate [periplasm]. Succinate diffusion extracellular to periplasm, no gene assigned.
- proton [periplasm] + Succinate [periplasm] <-> proton [cytoplasm] + Succinate [cytoplasm]. succinate transport via proton symport, periplasmatic, no gene assigned.
- Taurine [extracellular] <-> Taurine [periplasm]. Taurine diffusion extracellular to periplasm, no gene assigned.
- taurocholate [extracellular] <-> taurocholate [periplasm]. Taurocholate diffusion extracellular to periplasm, no gene assigned.
- taurochenodeoxycholate [extracellular] <-> taurochenodeoxycholate [periplasm]. taurochenodeoxycholate diffusion extracellular to periplasm, no gene assigned.
- Taurodeoxycholic acid [extracellular] <-> Taurodeoxycholic acid [periplasm]. Taurodeoxycholic acid diffusion extracellular to periplasm, no gene assigned.
- Thiamin [extracellular] <-> Thiamin [periplasm]. Thiamin diffusion extracellular to periplasm, no gene assigned.
- proton [cytoplasm] + Thiamin [periplasm] <-> proton [periplasm] + Thiamin [cytoplasm]. Thiamine Transport in via Proton Antiport, periplasmatic, no gene assigned.
- Thymidine [extracellular] <-> Thymidine [periplasm]. Thymidine diffusion extracellular to periplasm, no gene assigned.
- proton [periplasm] + Thymidine [periplasm] <-> proton [cytoplasm] + Thymidine [cytoplasm]. Thymidine Transport in via Proton Symport Reversible, periplasmatic, no gene assigned.
- tetradecanoate (n-C14:0) [extracellular] <-> tetradecanoate (n-C14:0) [periplasm]. tetradecanoate (n-C14:0) diffusion extracellular to periplasm, no gene assigned.
- proton [periplasm] + tetradecanoate (n-C14:0) [periplasm] -> proton [cytoplasm] + tetradecanoate (n-C14:0) [cytoplasm]. Tetradecanoate transport via proton symport, periplasmatic, no gene assigned.
- Urea [extracellular] <-> Urea [periplasm]. Urea diffusion extracellular to periplasm, no gene assigned.
- Urea [periplasm] <-> Urea [cytoplasm]. Urea Transport via Facilitate Diffusion, periplasmatic, no gene assigned.
- L-valine [extracellular] <-> L-valine [periplasm]. L-valine diffusion extracellular to periplasm, no gene assigned.
- proton [periplasm] + L-valine [periplasm] <-> proton [cytoplasm] + L-valine [cytoplasm]. L-valine reversible transport via proton symport, periplasmatic, no gene assigned.